1196162.3 (emmamglass/PATHGENN): Amino sugar and nucleotide sugar metabolism
Organism: Listeria monocytogenes serotype 4b str. 10-0809
14 reactions and 20 genes.
The model file names no subsystems; reactions are grouped by the subsystem or pathway that their identifiers have in BiGG, VMH, KEGG or MetaCyc, so a group may be only a fragment of its pathway.
Gene identifiers with a prefix, such as lmf:LMOf2365_1439, appear to be sequence matches in KEGG and can belong to other species.

reaction | equation | compartment | EC | gene rule | PMID
UDP-N-acetylmuramate:NADP+ oxidoreductase | UDP-MurNAc + NADP <-> UDP-N-acetylglucosamine enolpyruvate + NADPH + H+ | cytosol | 1.1.1.158, 1.3.1.98 | lmf:LMOf2365_1439 | -
UDP-N-acetylmuramate:NADP+ oxidoreductase | UDP-MurNAc + NAD <-> NADH + H+ + UDP-N-acetylglucosamine enolpyruvate | cytosol | 1.1.1.158, 1.3.1.98 | lmf:LMOf2365_1439 | -
chitobiose N-acetylglucosaminohydrolase | Chitobiose + H2O <-> 2 N-Acetyl-beta-D-glucosamine | cytosol | 3.2.1.52 | pmuc:ING2E5A_2261 or aaxa:NCTC10138_00181 or rbar:AWN76_000305 or abra:BN85314460 | -
Protein-N(pai)-phosphohistidine:sugar N(pai)-phosphotransferase | N-Acetylmuramate + Protein N-pros-phosphohistidine <-> 2-acetamido-3-O-[(1R)-1-carboxylatoethyl]-2-deoxy-6-O-phosphonato-beta-D-glucopyranose + Protein histidine | cytosol | 2.7.1.69 | lmn:LM5578_1099 | -
N-Acetylmuramate 6-Phosphate Hydro-Lyase (N-Acetyl-D-Glucosamine 6-Phosphate Forming) | 2-acetamido-3-O-[(1R)-1-carboxylatoethyl]-2-deoxy-6-O-phosphonato-beta-D-glucopyranose + H2O <-> D-Lactate + N-Acetyl-D-glucosamine 6-phosphate | cytosol | 4.2.1.126 | lmf:LMOf2365_1682 | -
N-Acetyl-D-glucosamine-6-phosphate amidohydrolase | N-Acetyl-D-glucosamine 6-phosphate + H2O <-> Acetate + D-Glucosamine phosphate | cytosol | 3.5.1.25 | lmf:LMOf2365_0976 or lmf:LMOf2365_2141 | -
D-Glucosamine-6-Phosphate Aminohydrolase (Ketol Isomerizing) | D-Glucosamine phosphate + H2O <-> 6-O-phosphonato-beta-D-fructofuranose + NH3 | cytosol | 3.5.99.6 | lmf:LMOf2365_0977 or lef:LJPFL01_0970 or bag:Bcoa_0838 or lmf:LMOf2365_2328 | -
Phosphoglucosamine Mutase | D-Glucosamine phosphate <-> D-Glucosamine1-phosphate | cytosol | 5.4.2.10 | lmf:LMOf2365_2151 | -
Glucosamine-1-Phosphate N-Acetyltransferase | Acetyl-CoA + D-Glucosamine1-phosphate -> CoA + H+ + N-Acetyl-D-glucosamine1-phosphate | cytosol | 2.3.1.157 | lmf:LMOf2365_0209 | -
Udp-N-Acetylglucosamine Diphosphorylase | N-Acetyl-D-glucosamine1-phosphate + UTP <-> PPi + UDP-N-acetylglucosamine | cytosol | 2.7.7.23 | lmf:LMOf2365_0209 | -
Phosphoenolpyruvate:Udp-N-Acetyl-D-Glucosamine 1-Carboxyvinyl-Transferase | UDP-N-acetylglucosamine + Phosphoenolpyruvate -> UDP-N-acetylglucosamine enolpyruvate + Phosphate | cytosol | 2.5.1.7 | lmf:LMOf2365_2524 or lmf:LMOf2365_2499 | -
UDP-N-acetyl-D-glucosamine 2-epimerase | UDP-N-acetylglucosamine <-> UDP-N-acetyl-D-mannosamine | cytosol | 5.1.3.14 | lmf:LMOf2365_2510 | -
N-Acetyl-D-glucosamine 6-phosphate 2-epimerase | N-Acetyl-D-glucosamine 6-phosphate <-> N-Acetylmannosamine 6-phosphate | cytosol | 5.1.3.9 | lmox:AX24_12170 | -
Udp-4-Deoxy-4-Formamido-L-Arabinose:Undecaprenyl-Phosphate 4-Deoxy-4-Formamido-L-Arabinosyltransferase | UDP-L-Ara4FN + H+ + Undecaprenylphosphate <-> Undecaprenyl phosphate alpha-L-Ara4FN + UDP | cytosol | 2.4.2.-, 2.7.8.30 | dao:Desac_2864 | -

Genes: lmf:LMOf2365_0977, lef:LJPFL01_0970, bag:Bcoa_0838, lmf:LMOf2365_2328, lmf:LMOf2365_1439, lmf:LMOf2365_0976, lmf:LMOf2365_2141, pmuc:ING2E5A_2261, aaxa:NCTC10138_00181, rbar:AWN76_000305, abra:BN85314460, lmf:LMOf2365_2151, lmn:LM5578_1099, lmox:AX24_12170, lmf:LMOf2365_2524, lmf:LMOf2365_2499, lmf:LMOf2365_2510, lmf:LMOf2365_1682, lmf:LMOf2365_0209, dao:Desac_2864